O-Antigen nucleotide sugar biosynthesis - Bradyrhizobium sp. I71
KEGG pathway brai00541
Organism: Bradyrhizobium sp. I71 (Prokaryotes > Bacteria > Alphaproteobacteria > Bradyrhizobium)
The steps and any description are KEGG's general ones. This genome's genes are matched to them by orthology.
Only part of this genome's gene assignments is listed here.
Class: Metabolism > Glycan biosynthesis and metabolism

ADP-LDmanHep biosynthesis, sedoheptulose-7P => ADP-LDmanHep (module M00064, complete in this genome)
Step 1: Sedoheptulose 7-phosphate => D-glycero-beta-D-manno-Heptose 7-phosphate. Reaction R05645.
Step 2: D-glycero-beta-D-manno-Heptose 7-phosphate => D-glycero-beta-D-manno-Heptose 1,7-bisphosphate. ATP + D-glycero-beta-D-manno-Heptose 7-phosphate <=> ADP + D-glycero-beta-D-manno-Heptose 1,7-bisphosphate (R05646, EC 2.7.1.167). Catalysed by D-beta-D-heptose 7-phosphate kinase / D-beta-D-heptose 1-phosphate adenosyltransferase: rfaE1 (FJV43_05550), rfaE1 (FJV43_24700).
Step 3: D-glycero-beta-D-manno-Heptose 1,7-bisphosphate => D-glycero-beta-D-manno-Heptose 1-phosphate. Reaction R05647.
Step 4: D-glycero-beta-D-manno-Heptose 1-phosphate => ADP-D-glycero-beta-D-manno-heptose. ATP + D-glycero-beta-D-manno-Heptose 1-phosphate <=> Diphosphate + ADP-D-glycero-beta-D-manno-heptose (R05644, EC 2.7.7.70). Catalysed by D-beta-D-heptose 7-phosphate kinase / D-beta-D-heptose 1-phosphate adenosyltransferase: rfaE1.
Step 5: ADP-D-glycero-beta-D-manno-heptose <=> ADP-L-glycero-beta-D-manno-heptose (R05176, EC 5.1.3.20). Catalysed by ADP-L-glycero-D-manno-heptose 6-epimerase: rfaD (FJV43_05555).

CMP-KDO biosynthesis, ribulose-5P => CMP-KDO (module M00063, partly present)
Step 1: D-Ribulose 5-phosphate <=> D-Arabinose 5-phosphate. Reaction R01530.
Step 2: D-Arabinose 5-phosphate => 3-Deoxy-D-manno-octulosonate 8-phosphate. 3-Deoxy-D-manno-octulosonate 8-phosphate + Orthophosphate <=> Phosphoenolpyruvate + D-Arabinose 5-phosphate + H2O (R03254, EC 2.5.1.55). Catalysed by 2-dehydro-3-deoxyphosphooctonate aldolase (KDO 8-P synthase): kdsA (FJV43_36870).
Step 3: 3-Deoxy-D-manno-octulosonate 8-phosphate => 3-Deoxy-D-manno-octulosonate. Reaction R03350.
Step 4: 3-Deoxy-D-manno-octulosonate => CMP-3-deoxy-D-manno-octulosonate. CTP + 3-Deoxy-D-manno-octulosonate <=> Diphosphate + CMP-3-deoxy-D-manno-octulosonate (R03351, EC 2.7.7.38). Catalysed by 3-deoxy-manno-octulosonate cytidylyltransferase (CMP-KDO synthetase): FJV43_12520.

Further reactions
D-Glucose 1-phosphate <=> CDP-glucose. CTP + D-Glucose 1-phosphate <=> Diphosphate + CDP-glucose (R00956, EC 2.7.7.33). Catalysed by glucose-1-phosphate cytidylyltransferase: rfbF (FJV43_30935).
UDP-2-acetamido-2-deoxy-alpha-D-ribo-hex-3-uluronate => UDP-2-acetamido-3-amino-2,3-dideoxy-alpha-D-glucuronate. UDP-2-acetamido-2-deoxy-alpha-D-ribo-hex-3-uluronate + L-Glutamate <=> UDP-2-acetamido-3-amino-2,3-dideoxy-alpha-D-glucuronate + 2-Oxoglutarate (R10141, EC 2.6.1.98). Catalysed by UDP-2-acetamido-2-deoxy-ribo-hexuluronate aminotransferase: FJV43_05505.
N,N'-Diacetyllegionaminate => CMP-N,N'-diacetyllegionaminate. CTP + N,N'-Diacetyllegionaminate <=> CMP-N,N'-diacetyllegionaminate + Diphosphate (R10182, EC 2.7.7.82). Catalysed by CMP-N,N'-diacetyllegionaminic acid synthase: FJV43_05830.
N-Acetyl-alpha-D-glucosamine 1-phosphate => UDP-N-acetyl-alpha-D-glucosamine. UTP + N-Acetyl-alpha-D-glucosamine 1-phosphate <=> Diphosphate + UDP-N-acetyl-alpha-D-glucosamine (R00416, EC 2.7.7.23). Catalysed by bifunctional UDP-N-acetylglucosamine pyrophosphorylase / glucosamine-1-phosphate N-acetyltransferase: glmU (FJV43_36200).

Modules complete in this genome
ADP-LDmanHep biosynthesis, sedoheptulose-7P => ADP-LDmanHep (M00064)
